One subsystem of GCF_051064475.1 (pascalaldo/bigg_models_data), a genome-scale metabolic model of an organism or community that the file does not name: 12 reactions.
The model file names no subsystems; reactions are grouped by the subsystem or pathway that their identifiers have in BiGG, VMH, KEGG or MetaCyc, so a group may be only a fragment of its pathway.

- Carbon monoxide [extracellular space] <=> Carbon monoxide [periplasm]. Co transport via diffusion (extracellular to periplasm), spontaneous (no gene). MetaNetX MNXR96863.
Boundary reactions, extracellular space, both ways: (2R,4S)-2-methyl-2,3,3,4-tetrahydroxytetrahydrofuran; Beta alanylL alanine; Beta alanyl beta alanine; Beta alanylL glycine; Beta alanylL leucine; Beta Alaninamide; L-Carnosine.
Boundary reactions, periplasm, both ways: Flavin adenine dinucleotide oxidized; FMN C17H19N4O9P; 3 Hydroxy 4Z decenic acid; 3 Hydroxydodecanoic acid.

Subsystem: Transport, Outer Membrane